747.973 (emmamglass/Bacterial_Pathogens_GENRE_Database): Limonene and pinene degradation
Organism: Pasteurella multocida
4 reactions and 2 genes.
The model file names no subsystems; reactions are grouped by the subsystem or pathway that their identifiers have in BiGG, VMH, KEGG or MetaCyc, so a group may be only a fragment of its pathway.
Identifiers like lmoi:VV02_08280 are KEGG genes, often of other species, which seem to stand in for this genome's matching genes.

1. 4-isopropenyl-7-methyloxepan-2-one lactonohydrolase, EC 3.1.1.83
   (4S,7R)-4-Isopropenyl-7-methyl-2-oxo-oxepanone + H2O => (3S)-6-Hydroxy-3-isopropenyl-heptanoate + H+  (cytosol)
   Genes: lmoi:VV02_08280 or kphy:AOZ06_24390

2. Monoterpene Epsilon-Lactone Hydrolase, EC 3.1.1.83
   (3S,6S)-6-Isopropenyl-3-methyl-2-oxo-oxepanone => (5S)-6-Hydroxy-5-isopropenyl-2-methylhexanoate  (cytosol)
   Genes: lmoi:VV02_08280 or kphy:AOZ06_24390

3. Monoterpene Epsilon-Lactone Hydrolase, EC 3.1.1.83
   (4R,7R)-4-Isopropenyl-7-methyl-2-oxo-oxepanone => (3R)-6-Hydroxy-3-isopropenyl-heptanoate  (cytosol)
   Genes: lmoi:VV02_08280 or kphy:AOZ06_24390

4. Isopropenylmethyloxepan-2-One Lactonohydrolase, EC 3.1.1.83
   (3S,6R)-6-Isopropenyl-3-methyl-2-oxo-oxepanone => (5R)-6-Hydroxy-5-isopropenyl-2-methylhexanoate  (cytosol)
   Genes: lmoi:VV02_08280 or kphy:AOZ06_24390

Genes: lmoi:VV02_08280, kphy:AOZ06_24390